One subsystem of gapseq_com (YunliEricHsieh/IMIC), a genome-scale metabolic model of an organism or community that the file does not name: 7 reactions and 7 genes.
The model file names no subsystems; reactions are grouped by the subsystem or pathway that their identifiers have in BiGG, VMH, KEGG or MetaCyc, so a group may be only a fragment of its pathway.

1. acetyl-CoA:2-oxoglutarate C-acetyltransferase (thioester-hydrolysing, carboxymethyl forming)
   H+-c0 + Homocitrate-c0 + CoA-c0 → Acetyl-CoA-c0 + 2-Oxoglutarate-c0 + H2O-c0  (c 8)
   Genes: HLX50_10455

2. acetyl-CoA:2-oxoglutarate C-acetyltransferase (thioester-hydrolysing, carboxymethyl forming)
   Acetyl-CoA-c0 + 2-Oxoglutarate-c0 + H2O-c0 → H+-c0 + Homocitrate-c0 + CoA-c0  (c 8)
   Genes: HLX50_10780

3. N6-(L-1,3-Dicarboxypropyl)-L-lysine:NAD+ oxidoreductase (L-lysine-forming)
   H+-c0 + NADH-c0 + L-Lysine-c0 + 2-Oxoglutarate-c0 → Saccharopine-c0 + NAD-c0 + H2O-c0  (c 8)

4. N6-(L-1,3-Dicarboxypropyl)-L-lysine:NAD+ oxidoreductase (L-lysine-forming)
   Saccharopine-c0 + NAD-c0 + H2O-c0 → H+-c0 + NADH-c0 + L-Lysine-c0 + 2-Oxoglutarate-c0  (c 8)
   Genes: HLX50_21185

5. L-2-aminoadipate:2-oxoglutarate aminotransferase
   2-Oxoglutarate-c0 + L-2-Aminoadipate-c0 → 2-Oxoadipate-c0 + L-Glutamate-c0  (c 8)
   Genes: HLX50_03305 or HLX50_10805

6. L-2-aminoadipate:2-oxoglutarate aminotransferase
   2-Oxoadipate-c0 + L-Glutamate-c0 → 2-Oxoglutarate-c0 + L-2-Aminoadipate-c0  (c 8)
   Genes: HLX50_21900

7. Isocitrate:NAD+ oxidoreductase (decarboxylating)
   NAD-c0 + Isocitrate-c0 → NADH-c0 + CO2-c0 + 2-Oxoglutarate-c0  (c 8)
   Genes: HLX50_01160

Subsystem: L-lysine biosynthesis IV